Cardiolipin Biosynthesis CL(i-12:0/a-25:0/i-24:0/a-13:0) (SMP0051045, PW051953)

Organism: Homo sapiens
Category: Disease

Summary:
Cardiolipin (CL) is an important component of the inner mitochondrial membrane where it constitutes about 20% of the total lipid composition. It is essential for the optimal function of numerous enzymes that are involved in mitochondrial energy metabolism. (Wikipedia) Cardiolipin biosynthesis occurs mainly in the mitochondria, but there also exists an alternative synthesis route for CDP-diacylglycerol that takes place in the endoplasmic reticulum. This second route may supplement this pathway. All membrane-localized enzymes are coloured dark green in the image. First, dihydroxyacetone phosphate (or glycerone phosphate) from glycolysis is used by the cytosolic enzyme glycerol-3-phosphate dehydrogenase [NAD(+)] to synthesize sn-glycerol 3-phosphate. Second, the mitochondrial outer membrane enzyme glycerol-3-phosphate acyltransferase esterifies an acyl-group to the sn-1 position of sn-glycerol 3-phosphate to form 1-acyl-sn-glycerol 3-phosphate (lysophosphatidic acid or LPA). Third, the enzyme 1-acyl-sn-glycerol-3-phosphate acyltransferase converts LPA into phosphatidic acid (PA or 1,2-diacyl-sn-glycerol 3-phosphate) by esterifying an acyl-group to the sn-2 position of the glycerol backbone. PA is then transferred to the inner mitochondrial membrane to continue cardiolipin synthesis. Fourth, magnesium-dependent phosphatidate cytidylyltransferase catalyzes the conversion of PA into CDP-diacylglycerol. Fifth, CDP-diacylglycerol--glycerol-3-phosphate 3-phosphatidyltransferase synthesizes phosphatidylglycerophosphate (PGP). Sixth, phosphatidylglycerophosphatase and protein-tyrosine phosphatase dephosphorylates PGP to form phosphatidylglycerol (PG). Last, cardiolipin synthase catalyzes the synthesis of cardiolipin by transferring a phosphatidyl group from a second CDP-diacylglycerol to PG. It requires a divalent metal cation cofactor. Newly synthesized cardiolipins undergo remodeling, a process carried out by the enzyme tafazzin. A mutated tafazzin gene disrupts this post-synthetic remodeling and causes Barth syndrome (BTHS), an X-linked human disease (PMID: 16973164). BTHS patients seem to lack acyl specificity and consequently, many potential cardiolipin species can exist (PMID: 16226238).

Steps:
1. NADH + Dihydroxyacetone phosphate + Hydrogen Ion => NAD + Glycerol 3-phosphate; catalysed by Glycerol-3-phosphate dehydrogenase [NAD(+)], cytoplasmic (GPD1)
2. Isododecanoyl-CoA + Glycerol 3-phosphate => Coenzyme A + LPA(i-12:0/0:0); catalysed by Glycerol-3-phosphate acyltransferase 1, mitochondrial (GPAM)
3. LPA(i-12:0/0:0) + Anteisopentacosanoyl-CoA => Coenzyme A + PA(i-12:0/a-25:0); catalysed by 1-acyl-sn-glycerol-3-phosphate acyltransferase epsilon (AGPAT5)
4. PA(i-12:0/a-25:0) + Cytidine triphosphate => CDP-DG(i-12:0/a-25:0) + Pyrophosphate; catalysed by Phosphatidate cytidylyltransferase 2 (CDS2); EC 2.7.7.41
5. CDP-DG(i-12:0/a-25:0) + Glycerol 3-phosphate => Cytidine monophosphate + PGP(i-12:0/a-25:0); catalysed by CDP-diacylglycerol--glycerol-3-phosphate 3-phosphatidyltransferase, mitochondrial (PGS1); EC 2.7.8.5
6. Water + PGP(i-12:0/a-25:0) => PG(i-12:0/a-25:0) + Phosphate; catalysed by Phosphatidylglycerophosphatase and protein-tyrosine phosphatase 1 (PTPMT1)
7. CDP-DG(i-24:0/a-13:0) + PG(i-12:0/a-25:0) => Cytidine monophosphate + CL(i-12:0/a-25:0/i-24:0/a-13:0); catalysed by Cardiolipin synthase (CRLS1)

Linked pathways:
Glycolysis via Dihydroxyacetone phosphate

Proteins:
Phosphatidate cytidylyltransferase 2 (CDS2, O95674); Cardiolipin synthase (CRLS1, Q9UJA2); CDP-diacylglycerol--glycerol-3-phosphate 3-phosphatidyltransferase, mitochondrial (PGS1, Q32NB8); Glycerol-3-phosphate acyltransferase 1, mitochondrial (GPAM, Q9HCL2); Glycerol-3-phosphate dehydrogenase [NAD(+)], cytoplasmic (GPD1, P21695); Phosphatidylglycerophosphatase and protein-tyrosine phosphatase 1 (PTPMT1, Q8WUK0); 1-acyl-sn-glycerol-3-phosphate acyltransferase epsilon (AGPAT5, Q9NUQ2)

Metabolites:
Anteisopentacosanoyl-CoA; CDP-DG(i-12:0/a-25:0); CDP-DG(i-24:0/a-13:0); CL(i-12:0/a-25:0/i-24:0/a-13:0); Coenzyme A; Cytidine monophosphate; Cytidine triphosphate; Dihydroxyacetone phosphate; Glycerol 3-phosphate; Hydrogen Ion; Isododecanoyl-CoA; LPA(i-12:0/0:0); NAD; NADH; PA(i-12:0/a-25:0); PG(i-12:0/a-25:0); PGP(i-12:0/a-25:0); Phosphate; Pyrophosphate; Water

References:
PMID 16678169, PMID 21173190, PMID 22409430, PMID 18238778, PMID 16460752, PMID 24549054, PMID 7772607, PMID 14702039, PMID 17974005